Histidine metabolism in an organism or community that the file does not name
Subsystem of Lplantarum.tcds.top4.gramPosN.cim8.manual (NoraBeier/cAAMsGEMs_of_SIHUMIx), a genome-scale metabolic model of an organism or community that the file does not name. It holds 9 reactions and 11 genes.
The model file names no subsystems; reactions are grouped by the subsystem or pathway that their identifiers have in BiGG, VMH, KEGG or MetaCyc, so a group may be only a fragment of its pathway.

reaction | equation | compartment | EC | gene rule | PMID
HISTP: Histidinol-phosphatase | H2O + L-Histidinol phosphate => L-Histidinol + Phosphate | cytosol | 3.1.3.15 | lcl_CP039121_1_prot_QMW82436_1_912 | -
HISTD: Histidinol dehydrogenase | H2O + L-Histidinol + 2 Nicotinamide adenine dinucleotide => 3 H+ + L-Histidine + 2 Nicotinamide adenine dinucleotide - reduced | cytosol | 1.1.1.23 | lcl_CP039121_1_prot_QMW82439_1_915 | -
PRPPS: Phosphoribosylpyrophosphate synthetase | ATP + Alpha-D-Ribose 5-phosphate <=> AMP + H+ + 5-Phospho-alpha-D-ribose 1-diphosphate | cytosol | 2.7.6.1 | lcl_CP039121_1_prot_QMW83339_1_1877 or lcl_CP039121_1_prot_QMW84075_1_2658 | -
ATPPRT: ATP phosphoribosyltransferase | ATP + 5-Phospho-alpha-D-ribose 1-diphosphate => Diphosphate + 1-(5-Phosphoribosyl)-ATP | cytosol | 2.4.2.17 | lcl_CP039121_1_prot_QMW82438_1_914 | -
PRATPP: Phosphoribosyl-ATP pyrophosphatase | H2O + 1-(5-Phosphoribosyl)-ATP => H+ + Diphosphate + 1-(5-Phosphoribosyl)-AMP | cytosol | 3.6.1.31 | lcl_CP039121_1_prot_QMW82443_1_920 or lcl_CP039121_1_prot_QMW82444_1_921 | -
PRAMPC: Phosphoribosyl-AMP cyclohydrolase | H2O + 1-(5-Phosphoribosyl)-AMP => 1-(5-Phosphoribosyl)-5-[(5-phosphoribosylamino)methylideneamino]imidazole-4-carboxamide | cytosol | 3.5.4.19 | lcl_CP039121_1_prot_QMW82443_1_920 or lcl_CP039121_1_prot_QMW82444_1_921 | -
PRMICI: 1-(5-phosphoribosyl)-5-[(5-phosphoribosylamino)methylideneamino)imidazole-4-carboxamide isomerase | 1-(5-Phosphoribosyl)-5-[(5-phosphoribosylamino)methylideneamino]imidazole-4-carboxamide <=> 5-[(5-phospho-1-deoxyribulos-1-ylamino)methylideneamino]-1-(5-phosphoribosyl)imidazole-4-carboxamide | cytosol | 5.3.1.16 | lcl_CP039121_1_prot_QMW84483_1_918 | -
IG3PS: Imidazole-glycerol-3-phosphate synthase | L-Glutamine + 5-[(5-phospho-1-deoxyribulos-1-ylamino)methylideneamino]-1-(5-phosphoribosyl)imidazole-4-carboxamide => 5-Amino-1-(5-Phospho-D-ribosyl)imidazole-4-carboxamide + D-erythro-1-(Imidazol-4-yl)glycerol 3-phosphate + L-Glutamate + H+ | cytosol | 2.4.2.-, 4.1.3.- | lcl_CP039121_1_prot_QMW82441_1_917 or lcl_CP039121_1_prot_QMW82442_1_919 | -
IGPDH: Imidazoleglycerol-phosphate dehydratase | D-erythro-1-(Imidazol-4-yl)glycerol 3-phosphate => H2O + 3-(Imidazol-4-yl)-2-oxopropyl phosphate | cytosol | 4.2.1.19 | lcl_CP039121_1_prot_QMW82440_1_916 | -